Cardiolipin Biosynthesis CL(12:0/16:0/i-16:0/i-19:0) (SMP0265185)

Organism: Mus musculus
Category: Metabolite Pathway / Metabolic

Description:
Cardiolipin (CL) is an important component of the inner mitochondrial membrane where it constitutes about 20% of the total lipid composition. It is essential for the optimal function of numerous enzymes that are involved in mitochondrial energy metabolism (Wikipedia). Cardiolipin biosynthesis occurs mainly in the mitochondria, but there also exists an alternative synthesis route for CDP-diacylglycerol that takes place in the endoplasmic reticulum. This second route may supplement this pathway. All membrane-localized enzymes are coloured dark green in the image. First, dihydroxyacetone phosphate (or glycerone phosphate) from glycolysis is used by the cytosolic enzyme glycerol-3-phosphate dehydrogenase [NAD(+)] to synthesize sn-glycerol 3-phosphate. Second, the mitochondrial outer membrane enzyme glycerol-3-phosphate acyltransferase esterifies an acyl-group to the sn-1 position of sn-glycerol 3-phosphate to form 1-acyl-sn-glycerol 3-phosphate (lysophosphatidic acid or LPA). Third, the enzyme 1-acyl-sn-glycerol-3-phosphate acyltransferase converts LPA into phosphatidic acid (PA or 1,2-diacyl-sn-glycerol 3-phosphate) by esterifying an acyl-group to the sn-2 position of the glycerol backbone. PA is then transferred to the inner mitochondrial membrane to continue cardiolipin synthesis. Fourth, magnesium-dependent phosphatidate cytidylyltransferase catalyzes the conversion of PA into CDP-diacylglycerol. Fifth, CDP-diacylglycerol--glycerol-3-phosphate 3-phosphatidyltransferase synthesizes phosphatidylglycerophosphate (PGP). Sixth, phosphatidylglycerophosphatase and protein-tyrosine phosphatase dephosphorylates PGP to form phosphatidylglycerol (PG). Last, cardiolipin synthase catalyzes the synthesis of cardiolipin by transferring a phosphatidyl group from a second CDP-diacylglycerol to PG. It requires a divalent metal cation cofactor.

Reactions among these elements:
1. Dihydroxyacetone phosphate + NADH => Glycerol 3-phosphate + NAD; catalysed by Glycerol-3-phosphate dehydrogenase [NAD(+)], cytoplasmic (Gpd1)
2. Lauroyl-CoA + Glycerol 3-phosphate => Coenzyme A + LysoPA(12:0/0:0); catalysed by Glycerol-3-phosphate acyltransferase (Gpam), glycerol-3-phosphate acyltransferase

Proteins:
Glycerol-3-phosphate dehydrogenase [NAD(+)], cytoplasmic (Gpd1, P13707); Glycerol-3-phosphate dehydrogenase [NAD(+)], cytoplasmic (Gpd1, Q5DTS5); 1-Acyl-sn-glycerol-3-phosphate acyltransferase epsilon (Agpat5, Q9D1E8); 1-acyl-sn-glycerol-3-phosphate acyltransferase epsilon (Agpat5, Q8CGN6); Phosphatidate cytidylyltransferase 2 (Cds2, Q99L43); Phosphatidate cytidylyltransferase 2 (Cds2, Q6NSU1); CDP-diacylglycerol--glycerol-3-phosphate 3-phosphatidyltransferase, mitochondrial (Pgs1, Q8BHF7); CDP-diacylglycerol--glycerol-3-phosphate 3-phosphatidyltransferase, mitochondrial (Pgs1, Q8R4R7); Phosphatidylglycerophosphatase and protein-tyrosine phosphatase 1 (Ptpmt1, Q66GT5); Phosphatidylglycerophosphatase and protein-tyrosine phosphatase 1 (Ptpmt1, Q9D622); Glycerol-3-phosphate acyltransferase; Cardiolipin synthase

Genes in the diagram:
Gpam, Crls1

Metabolites:
CDP-DG(12:0/16:0); CDP-DG(i-16:0/i-19:0); Coenzyme A; Cytidine monophosphate; Cytidine triphosphate; Dihydroxyacetone phosphate; Glycerol 3-phosphate; Hydrogen Ion; Lauroyl-CoA; LysoPA(12:0/0:0); NAD; NADH; PA(12:0/16:0); PG(16:0/16:0); PGP(12:0/16:0); Phosphate; Pyrophosphate; Water

References:
PMID 3027100, PMID 3755721, PMID 3015943, PMID 1721057, PMID 16682971, PMID 16141072